Lipoic acid metabolism - Aggregatibacter actinomycetemcomitans NUM4039
KEGG pathway aacn00785
Organism: Aggregatibacter actinomycetemcomitans NUM4039 (Prokaryotes > Bacteria > other Gammaproteobacteria > Aggregatibacter)
Projected from a reference pathway through KEGG orthologs, so not all of it need apply to this organism.
Class: Metabolism > Metabolism of cofactors and vitamins

Pyruvate oxidation, pyruvate => acetyl-CoA (module M00307, complete in this genome)
1. Pyruvate + Thiamin diphosphate => 2-(alpha-Hydroxyethyl)thiamine diphosphate. Pyruvate + Thiamin diphosphate <=> 2-(alpha-Hydroxyethyl)thiamine diphosphate + CO2 (R00014, EC 1.2.4.1). Catalysed by pyruvate dehydrogenase E1 component: AANUM_2021.
2. 2-(alpha-Hydroxyethyl)thiamine diphosphate + Enzyme N6-(lipoyl)lysine <=> [Dihydrolipoyllysine-residue acetyltransferase] S-acetyldihydrolipoyllysine + Thiamin diphosphate (R03270, EC 1.2.4.1). Catalysed by pyruvate dehydrogenase E1 component: AANUM_2021.
3. [Dihydrolipoyllysine-residue acetyltransferase] S-acetyldihydrolipoyllysine => Acetyl-CoA + Enzyme N6-(dihydrolipoyl)lysine. Acetyl-CoA + Enzyme N6-(dihydrolipoyl)lysine <=> CoA + [Dihydrolipoyllysine-residue acetyltransferase] S-acetyldihydrolipoyllysine (R02569, EC 2.3.1.12). Catalysed by pyruvate dehydrogenase E2 component (dihydrolipoyllysine-residue acetyltransferase): AANUM_2020.
* Alternative to steps 1-3: Pyruvate => Acetyl-CoA. Pyruvate + CoA + NAD+ <=> Acetyl-CoA + CO2 + NADH + H+ (R00209, EC 1.2.1.104). Catalysed by pyruvate dehydrogenase E1 component: AANUM_2021; dihydrolipoyl dehydrogenase: AANUM_2019; pyruvate dehydrogenase E2 component (dihydrolipoyllysine-residue acetyltransferase): AANUM_2020.
4. Enzyme N6-(dihydrolipoyl)lysine <=> Enzyme N6-(lipoyl)lysine. Enzyme N6-(dihydrolipoyl)lysine + NAD+ <=> Enzyme N6-(lipoyl)lysine + NADH + H+ (R07618, EC 1.8.1.4). Catalysed by dihydrolipoyl dehydrogenase: AANUM_2019.

Lipoic acid biosynthesis, plants and bacteria, octanoyl-ACP => dihydrolipoyl-E2/H (module M00881, complete in this genome)
1. Octanoyl-[acp] => [Lipoyl-carrier protein E2]-N6-octanoyl-L-lysine. Octanoyl-[acp] + Lipoyl-carrier protein E2 <=> [Lipoyl-carrier protein E2]-N6-octanoyl-L-lysine + Acyl-carrier protein (R12427, EC 2.3.1.181). Catalysed by lipoyl(octanoyl) transferase: AANUM_0351.
2. [Lipoyl-carrier protein E2]-N6-octanoyl-L-lysine => Enzyme N6-(dihydrolipoyl)lysine. [Lipoyl-carrier protein E2]-N6-octanoyl-L-lysine + [Fe-S] cluster scaffold protein carrying a [4Fe-4S]2+ cluster + 2 S-Adenosyl-L-methionine + 2 Reduced [2Fe-2S] ferredoxin + 8 H+ <=> Enzyme N6-(dihydrolipoyl)lysine + [Fe-S] cluster scaffold protein + 2 Hydrogen sulfide + 4 Fe2+ + 2 L-Methionine + 2 5'-Deoxyadenosine + 2 Oxidized [2Fe-2S] ferredoxin (R12423, EC 2.8.1.8). Catalysed by lipoyl synthase: AANUM_0353.
3. From the substrate of step 1: Octanoyl-[acp] => [Glycine cleavage system H]-N6-octanoyl-L-lysine. Octanoyl-[acp] + Glycine cleavage system H <=> [Glycine cleavage system H]-N6-octanoyl-L-lysine + Acyl-carrier protein (R12428, EC 2.3.1.181). Catalysed by lipoyl(octanoyl) transferase: AANUM_0351.
4. [Glycine cleavage system H]-N6-octanoyl-L-lysine => Dihydrolipoylprotein. [Glycine cleavage system H]-N6-octanoyl-L-lysine + [Fe-S] cluster scaffold protein carrying a [4Fe-4S]2+ cluster + 2 S-Adenosyl-L-methionine + 2 Reduced [2Fe-2S] ferredoxin + 8 H+ <=> Dihydrolipoylprotein + [Fe-S] cluster scaffold protein + 2 Hydrogen sulfide + 4 Fe2+ + 2 L-Methionine + 2 5'-Deoxyadenosine + 2 Oxidized [2Fe-2S] ferredoxin (R12424, EC 2.8.1.8). Catalysed by lipoyl synthase: AANUM_0353.

Further reactions
* Dihydrolipoylprotein <=> Lipoylprotein. Dihydrolipoylprotein + NAD+ <=> Lipoylprotein + NADH + H+ (R03815, EC 1.8.1.4). Catalysed by dihydrolipoyl dehydrogenase: AANUM_2019.
* 2-Oxoglutarate + Thiamin diphosphate => 3-Carboxy-1-hydroxypropyl-ThPP. 2-Oxoglutarate + Thiamin diphosphate <=> 3-Carboxy-1-hydroxypropyl-ThPP + CO2 (R00621, EC 1.2.4.2). Catalysed by 2-oxoglutarate dehydrogenase E1 component: AANUM_2170.
* 3-Carboxy-1-hydroxypropyl-ThPP + Enzyme N6-(lipoyl)lysine <=> [Dihydrolipoyllysine-residue succinyltransferase] S-succinyldihydrolipoyllysine + Thiamin diphosphate (R03316, EC 1.2.4.2). Catalysed by 2-oxoglutarate dehydrogenase E1 component: AANUM_2170.
* [Dihydrolipoyllysine-residue succinyltransferase] S-glutaryldihydrolipoyllysine => Enzyme N6-(dihydrolipoyl)lysine + Glutaryl-CoA. Glutaryl-CoA + Enzyme N6-(dihydrolipoyl)lysine <=> CoA + [Dihydrolipoyllysine-residue succinyltransferase] S-glutaryldihydrolipoyllysine (R02571, EC 2.3.1.61). Catalysed by 2-oxoglutarate dehydrogenase E2 component (dihydrolipoamide succinyltransferase): AANUM_2169.
* [Dihydrolipoyllysine-residue succinyltransferase] S-succinyldihydrolipoyllysine => Succinyl-CoA + Enzyme N6-(dihydrolipoyl)lysine. Succinyl-CoA + Enzyme N6-(dihydrolipoyl)lysine <=> CoA + [Dihydrolipoyllysine-residue succinyltransferase] S-succinyldihydrolipoyllysine (R02570, EC 2.3.1.61). Catalysed by 2-oxoglutarate dehydrogenase E2 component (dihydrolipoamide succinyltransferase): AANUM_2169.

Modules complete in this genome
* Pyruvate oxidation, pyruvate => acetyl-CoA (M00307)
* Lipoic acid biosynthesis, plants and bacteria, octanoyl-ACP => dihydrolipoyl-E2/H (M00881)
